filtered-Reactions.tbl (DriesClose/Validation-PaRMMoSaHN): L-methionine degradation III
Organism: an organism or community that the file does not name
17 reactions and 4 genes.

1. Ethanol:NAD+ oxidoreductase, EC 1.1.1.1
   NAD + Ethanol <-> H+ + NADH + Acetaldehyde  (cytosol)
   Genes: NOEMGP_11310 or NOEMGP_12045
   KEGG R00754; MetaNetX MNXR95725

2. Glycerol:NAD+ oxidoreductase, EC 1.1.1.1
   NAD + Glycerol <-> H+ + NADH + D-Glyceraldehyde  (cytosol)
   Genes: NOEMGP_11310 or NOEMGP_12045
   KEGG R01036; MetaNetX MNXR95709

3. Retinol:NAD+ oxidoreductase, EC 1.1.1.1
   NAD + Retinol <-> H+ + NADH + Retinal  (cytosol)
   Genes: NOEMGP_11310 or NOEMGP_12045
   KEGG R02124; MetaNetX MNXR103439

4. Propane-1,3-diol:NAD+ 1-oxidoreductase, EC 1.1.1.1
   H+ + NADH + Propanal <-> NAD + Optal  (cytosol)
   Genes: NOEMGP_07960 or NOEMGP_11310 or NOEMGP_12045 or NOEMGP_14250
   KEGG R02377; MetaNetX MNXR95727

5. Phenylethylalcohol:NAD+ oxidoreductase, EC 1.1.1.1
   NAD + 2-phenylethanol <-> H+ + NADH + alpha-Tolualdehyde  (cytosol)
   Genes: NOEMGP_11310 or NOEMGP_12045
   KEGG R02611; MetaNetX MNXR95722

6. 4-Hydroxyphenylethanol:NAD+ oxidoreductase, EC 1.1.1.1
   NAD + Tyrosol <-> H+ + NADH + 4-Hydroxyphenylacetaldehyde  (cytosol)
   Genes: NOEMGP_11310 or NOEMGP_12045
   KEGG R04304; MetaNetX MNXR108795

7. rxn03282, EC 1.1.1.1
   NAD + 5beta-Cholestane-3alpha,7alpha,26-triol <-> H+ + NADH + 3alpha,7alpha-Dihydroxy-5beta-cholestan-26-al  (cytosol)
   Genes: NOEMGP_11310 or NOEMGP_12045
   KEGG R04805; MetaNetX MNXR109129

8. 3,4-Dihydroxyphenylethyleneglycol:NAD+ oxidoreductase, EC 1.1.1.1
   NAD + 3,4-Dihydroxyphenylethyleneglycol <-> H+ + NADH + 3,4-Dihydroxymandelaldehyde  (cytosol)
   Genes: NOEMGP_11310 or NOEMGP_12045
   KEGG R04880; MetaNetX MNXR94833

9. 3-Methylbutanol:NAD(P) oxidoreductase, EC 1.1.1.1
   NAD + Isoamyl alcohol <-> H+ + NADH + 3-Methylbutanal  (cytosol)
   Genes: NOEMGP_11310 or NOEMGP_12045
   MetaNetX MNXR95720

10. 1-hydroxymethylnaphthalene:NAD+ oxidoreductase, EC 1.1.1.1
   NAD + 1-Naphthalenemethanol <-> H+ + NADH + 1-Naphthaldehyde  (cytosol)
   Genes: NOEMGP_11310 or NOEMGP_12045
   KEGG R06917; MetaNetX MNXR110642

11. (2-naphthyl)methanol:NAD+ oxidoreductase, EC 1.1.1.1
   NAD + (2-Naphthyl)methanol <-> H+ + NADH + 2-Naphthaldehyde  (cytosol)
   Genes: NOEMGP_11310 or NOEMGP_12045
   KEGG R06927; MetaNetX MNXR110652

12. Trichloroethanol:NAD+ oxidoreductase, EC 1.1.1.1
   H+ + NADH + Chloral hydrate -> H2O + NAD + Trichloroethanol  (cytosol)
   Genes: NOEMGP_11310 or NOEMGP_12045
   KEGG R07105; MetaNetX MNXR110813

13. alcophosphamide:NAD+ oxidoreductase, EC 1.1.1.1
   H+ + NADH + Aldophosphamide <-> NAD + Alcophosphamide  (cytosol)
   Genes: NOEMGP_11310 or NOEMGP_12045
   KEGG R08281; MetaNetX MNXR111836

14. 2-phenyl-1,3-propanediol monocarbamate:NAD+ oxidoreductase, EC 1.1.1.1
   NAD + 2-Phenyl-1,3-propanediol monocarbamate <-> H+ + NADH + 3-Carbamoyl-2-phenylpropionaldehyde  (cytosol)
   Genes: NOEMGP_11310 or NOEMGP_12045
   KEGG R08306; MetaNetX MNXR111858

15. 4-hydroxy-5-phenyltetrahydro-1,3-oxazin-2-one:NAD+ oxidoreductase, EC 1.1.1.1
   NAD + 4-Hydroxy-5-phenyltetrahydro-1,3-oxazin-2-one <-> H+ + NADH + 5-Phenyl-1,3-oxazinane-2,4-dione  (cytosol)
   Genes: NOEMGP_11310 or NOEMGP_12045
   KEGG R08310; MetaNetX MNXR111862

16. trans-3-Chloro-2-propene-1-ol:NAD+ oxidoreductase, EC 1.1.1.1
   NAD + trans-3-Chloro-2-propene-1-ol <-> H+ + NADH + 3-Chloroallyl aldehyde  (cytosol)
   Genes: NOEMGP_11310 or NOEMGP_12045
   KEGG R05233; MetaNetX MNXR109409

17. cis-3-Chloro-2-propene-1-ol:NAD+ oxidoreductase, EC 1.1.1.1
   NAD + cis-3-Chloro-2-propene-1-ol <-> H+ + NADH + cis-3-Chloroallyl aldehyde  (cytosol)
   Genes: NOEMGP_11310 or NOEMGP_12045
   KEGG R05234; MetaNetX MNXR109410